Glutathione metabolism - Actinomyces sp. HMT897
KEGG pathway acth00480
Organism: Actinomyces sp. HMT897 (Prokaryotes > Bacteria > Actinomycetota > Actinomyces)
Derived from the reference map by orthology, which does not show that the pathway is active here.
Only part of this genome's gene assignments is listed here.
Class: Metabolism > Metabolism of other amino acids

## Reactions
* L-Glutamate => gamma-L-Glutamyl-L-cysteine. ATP + L-Glutamate + L-Cysteine <=> ADP + Orthophosphate + gamma-L-Glutamyl-L-cysteine (R00894, EC 6.3.2.2). Catalysed by glutamate---cysteine ligase / carboxylate-amine ligase: JJJ15_04055.
* Cys-Gly => Glycine + L-Cysteine. Cys-Gly + H2O <=> L-Cysteine + Glycine (R00899, EC 3.4.11.1, 3.4.11.2). Catalysed by leucyl aminopeptidase: JJJ15_01385; aminopeptidase N: pepN (JJJ15_00420), pepN (JJJ15_10675).
* R-S-Cysteinylglycine => S-Substituted L-cysteine + Glycine. R-S-Cysteinylglycine + H2O <=> S-Substituted L-cysteine + Glycine (R04951, EC 3.4.11.1, 3.4.11.2). Catalysed by leucyl aminopeptidase: JJJ15_01385; aminopeptidase N: pepN.
* NADP+ => NADPH. Isocitrate + NADP+ <=> 2-Oxoglutarate + CO2 + NADPH + H+ (R00267, EC 1.1.1.42). Catalysed by isocitrate dehydrogenase: JJJ15_11185.
* NADP+ => NADPH. 6-Phospho-D-gluconate + NADP+ <=> D-Ribulose 5-phosphate + CO2 + NADPH + H+ (R01528, EC 1.1.1.44). Catalysed by 6-phosphogluconate dehydrogenase: gndA (JJJ15_00415).
* NADP+ => NADPH. beta-D-Glucose 6-phosphate + NADP+ <=> D-Glucono-1,5-lactone 6-phosphate + NADPH + H+ (R02736, EC 1.1.1.363, 1.1.1.49). Catalysed by glucose-6-phosphate 1-dehydrogenase: JJJ15_00410.
* Putrescine => Spermidine. S-Adenosylmethioninamine + Putrescine <=> 5'-Methylthioadenosine + Spermidine (R01920, EC 2.5.1.16). Catalysed by spermidine synthase: JJJ15_05665.
* Cadaverine => Aminopropylcadaverine. S-Adenosylmethioninamine + Cadaverine <=> 5'-Methylthioadenosine + Aminopropylcadaverine (R08359, EC 2.5.1.16). Catalysed by spermidine synthase: JJJ15_05665.
